AGORA2 Sarcina nov ERR2221381: genome-scale metabolic model of Sarcina nov ERR2221381 (version 2.01)
AGORA2 reconstructs the metabolism of human-associated microbes: drafts from KBase/ModelSEED refined with the DEMETER pipeline (Heinken et al. 2023, PMID 36658342).

The model has 1151 reactions, 1044 metabolites and 787 genes. Metabolites by compartment: cytosol 917, extracellular space 127.

Subsystems (reactions, genes):
- Glycerophospholipid metabolism: 182, 23
- Exchange/demand reaction: 137, 114
- Transport, extracellular: 134, 162
- Fatty acid synthesis: 78, 12
- Cell wall biosynthesis: 72, 28
- Nucleotide interconversion: 58, 36
- Glycolysis/gluconeogenesis: 31, 38
- Pyrimidine synthesis: 23, 19
- Valine, leucine, and isoleucine metabolism: 22, 13
- Folate metabolism: 20, 13
- Peptide metabolism: 18, 7
- Pyruvate metabolism: 17, 23
- Vitamin B12 metabolism: 16, 11
- Starch and sucrose metabolism: 16, 22
- Pentose phosphate pathway: 16, 21
- Ubiquinone and other terpenoid-quinone biosynthesis: 15, 2
- Arginine and proline metabolism: 14, 19
- Aminosugar metabolism: 14, 24
- Methionine and cysteine metabolism: 14, 14
- Terpenoid backbone biosynthesis: 14, 9
- Glycine, serine, alanine, and threonine metabolism: 13, 17
- Pyrimidine catabolism: 13, 10
- Citric acid cycle: 12, 12
- Purine catabolism: 11, 14
- Purine synthesis: 11, 9
- Reactions with no subsystem: 11, 14
- NAD metabolism: 11, 10
- Alanine and aspartate metabolism: 10, 12
- Phenylalanine metabolism: 10, 10
- Fatty acid oxidation: 8, 4
- CoA synthesis: 8, 6
- Fructose and mannose metabolism: 8, 9
- Urea cycle: 7, 8
- Glyoxylate and dicarboxylate metabolism: 7, 5
- Vitamin B6 metabolism: 6, 5
- Lysine metabolism: 6, 6
- Galactose metabolism: 6, 13
- Heme synthesis: 5, 5
- Glutamate metabolism: 5, 12
- Tyrosine metabolism: 4, 7
- Pentose and glucuronate interconversions: 4, 5
- Nucleotide salvage pathway: 4, 6
- Glutathione metabolism: 4, 9
- Cholesterol metabolism: 4, 5
- Vitamin B2 metabolism: 4, 6
- Plant polysaccharide degradation: 4, 2
- Histidine metabolism: 4, 4
- Beta-alanine metabolism: 3, 1
- Butanoate metabolism: 3, 4
- Tetrahydrobiopterin metabolism: 3, 2
- Others: 3, 3
- Thiamine metabolism: 3, 8
- Propanoate metabolism: 3, 4
- Unassigned: 3, 4
- Methane metabolism: 2, 2
- Tryptophan metabolism: 2, 2
- Sulfur metabolism: 2, 3
- tRNA Charging: 2, 2
- Nitrogen metabolism: 2, 1
- ROS detoxification: 2, 3
- Biotin metabolism: 1, 3
- Miscellaneous: 1, 1
- Inositol phosphate metabolism: 1, 1
- Squalene and cholesterol synthesis: 1, 1
- Oxidative phosphorylation: 1, 2
- Selenoamino acid metabolism: 1, 1
- Lipopolysaccharide biosynthesis: 1, 1